Pentose and glucuronate interconversions in Citrobacter freundii ATCC 8090
Subsystem of AGORA2 Citrobacter freundii ATCC 8090, a genome-scale metabolic model of Citrobacter freundii ATCC 8090, version 2.01. It holds 21 reactions and 27 genes.

1. arabinose-5-phosphate isomerase (A5PISO), EC 5.3.1.13
   D-ribulose 5-phosphate(2-) ⇌ D-Arabinose 5-phosphate  (cytosol)
   Genes: ((g.23271.CDS.3294)) or ((g.23271.CDS.3664))

2. altronate hydrolase (ALTRH), EC 4.2.1.7
   D-Altronate → 2-Dehydro-3-deoxy-D-gluconate + H2O  (cytosol)

3. 2-dehydro-3-deoxygluconokinase (DDGLK), EC 2.7.1.178, 2.7.1.45
   2-Dehydro-3-deoxy-D-gluconate + ATP → 2-Dehydro-3-deoxy-D-gluconate 6-phosphate + ADP + H+  (cytosol)
   Genes: 1006003.3.peg.1595

4. L-arabinose isomerase (ARAI), EC 5.3.1.4
   L-arabinose ⇌ L-Ribulose  (cytosol)
   Genes: ((g.23271.CDS.1644)) or ((g.23271.CDS.989))

5. D ribose aldose ketose isomerase (DRIBI)
   D-ribose ⇌ D-ribulose  (cytosol)
   Genes: g.23271.CDS.4098

6. glucuronate isomerase (D-glucuronate) (GUI1), EC 5.3.1.12
   D-glucuronate ⇌ D-Fructuronate  (cytosol)
   Genes: g.23271.CDS.4114

7. Mannonate oxidoreductase (MANAO), EC 1.1.1.57
   D-Mannonate + NAD+ ⇌ D-Fructuronate + H+ + NADH  (cytosol)
   Genes: g.23271.CDS.1729 or g.23271.CDS.3882

8. glucuronate isomerase (D-galacturonate) (GUI2), EC 5.3.1.12
   D-Galacturonate ⇌ D-Tagaturonate  (cytosol)
   Genes: g.23271.CDS.4114

9. tagaturonate reductase (TAGURr), EC 1.1.1.58
   D-Altronate + NAD+ ⇌ H+ + NADH + D-Tagaturonate  (cytosol)
   Genes: g.23271.CDS.1562 or g.23271.CDS.493

10. 3-keto-L-gulonate 6-phosphate decarboxylase (KG6PDC), EC 4.1.1.85
   3-keto-L-gulonate-6-phosphate + H+ → CO2 + L-Xylulose 5-phosphate  (cytosol)
   Genes: g.23271.CDS.2501

11. L-ribulose-5-phosphate 3-epimerase (RB5PE), EC 5.1.3.22, 5.-.-.-
   L-Ribulose 5-phosphate ⇌ L-Xylulose 5-phosphate  (cytosol)
   Genes: 1006003.3.peg.1724

12. lacaldehyde reductase (R-propane-1,2-diol forming) (LCARR), EC 1.1.1.77
   H+ + (R)-lactaldehyde + NADH ⇌ (R)-propane-1,2-diol + NAD+  (cytosol)
   Genes: g.23271.CDS.3352

13. Lacaldehyde reductase (R-propane-1,2-diol forming), NADPH (LCARRy), EC 1.1.1.21
   H+ + (R)-lactaldehyde + NADPH ⇌ (R)-propane-1,2-diol + NADP+  (cytosol)
   Genes: g.23271.CDS.2062

14. D-mannonate hydrolyase (MNNH), EC 4.2.1.8
   D-Mannonate → 2-Dehydro-3-deoxy-D-gluconate + H2O  (cytosol)
   Genes: g.23271.CDS.3232 or g.23271.CDS.1906

15. ATP:D-ribulose-5-phosphate 1-phosphotransferase (PRKIN), EC 2.7.1.19
   ATP + D-ribulose 5-phosphate(2-) ⇌ ADP + H+ + D-Ribulose 1,5-bisphosphate  (cytosol)
   Genes: g.23271.CDS.1073

16. L-ribulose-phosphate 4-epimerase (RBP4E), EC 5.1.3.4
   L-Ribulose 5-phosphate ⇌ D-xylulose 5-phosphate(2-)  (cytosol)
   Genes: g.23271.CDS.1716 or g.23271.CDS.1266

17. Rhamnulokinase (RMK2), EC 2.7.1.5
   ATP + L-xylulose ⇌ ADP + H+ + L-Xylulose 1-phosphate  (cytosol)
   Genes: g.23271.CDS.3692

18. UDPglucoseNAD+ oxidoreductase (UDPGDr), EC 1.1.1.22
   H2O + 2 NAD+ + UDPglucose ⇌ 3 H+ + 2 NADH + UDP-D-glucuronate  (cytosol)
   Genes: g.23271.CDS.2247 or g.23271.CDS.4720

19. xylose isomerase (XYLI1), EC 5.3.1.5
   aldehydo-D-xylose ⇌ D-xylulose  (cytosol)
   Genes: ((g.23271.CDS.1036)) or ((g.23271.CDS.4539 or g.23271.CDS.1995))

20. 3-Dehydro-L-gulonate:NAD+ 2-oxidoreductase (3DGUR), EC 1.1.1.130
   3-dehydro-L-gulonate + NADP+ ⇌ (4R,5S)-4,5,6-trihydroxy-2,3-dioxohexanoate + H+ + NADPH  (cytosol)
   Genes: ((g.23271.CDS.1968)) or ((g.23271.CDS.1968))

21. 2,3 dioxo-L-gulonate reductase (DOGULNR), EC 1.1.1.-
   (4R,5S)-4,5,6-trihydroxy-2,3-dioxohexanoate + H+ + NADH → 3-dehydro-L-gulonate + NAD+  (cytosol)
   Genes: ((g.23271.CDS.1968)) or ((g.23271.CDS.1968))

Genes: g.23271.CDS.1968, g.23271.CDS.3294, g.23271.CDS.3664, g.23271.CDS.1644, g.23271.CDS.989, 1006003.3.peg.1595, g.23271.CDS.4098, g.23271.CDS.4114, g.23271.CDS.2501, g.23271.CDS.3352, g.23271.CDS.2062, g.23271.CDS.1729, g.23271.CDS.3882, g.23271.CDS.3232, g.23271.CDS.1906, g.23271.CDS.1073, 1006003.3.peg.1724, g.23271.CDS.1716, g.23271.CDS.1266, g.23271.CDS.3692, g.23271.CDS.1562, g.23271.CDS.493, g.23271.CDS.2247, g.23271.CDS.4720, g.23271.CDS.1036, g.23271.CDS.4539, g.23271.CDS.1995